One subsystem of AGORA2 Enterococcus faecalis B4568, a genome-scale metabolic model of Enterococcus faecalis B4568, version 2.01: 4 reactions and 4 genes.

- L-cysteinylglycine + H2O => L-cysteine + Glycine in the cytosol. Alanyl Aminopeptidase (Cys-Gly) (EC 3.4.11.1, 3.4.11.2, 3.4.11.23, 3.4.13.-, 3.4.13.18), encoded by SQK_RS15180 or SQK_RS09200.
- ATP + L-cysteine + L-glutamate => ADP + gamma-L-Glutamyl-L-cysteine + H+ + phosphate in the cytosol. Gamma-Glutamylcysteine Synthetase (EC 6.3.2.2), encoded by SQK_RS19410.
- ATP + gamma-L-Glutamyl-L-cysteine + Glycine => ADP + Reduced glutathione + H+ + phosphate in the cytosol. Glutathione Synthetase (EC 6.3.2.3), encoded by SQK_RS19410.
- 2 Reduced glutathione + NADP+ <=> Oxidized glutathione + H+ + NADPH in the cytosol. glutathione disulfide reductase (EC 1.8.1.7), encoded by SQK_RS20215.

Subsystem: Glutathione metabolism